Cardiolipin Biosynthesis CL(i-13:0/i-18:0/i-12:0/18:2(9Z,11Z)) (SMP0058955, PW059890)

Organism: Homo sapiens
Category: Disease

Description
Cardiolipin (CL) is an important component of the inner mitochondrial membrane where it constitutes about 20% of the total lipid composition. It is essential for the optimal function of numerous enzymes that are involved in mitochondrial energy metabolism. (Wikipedia) Cardiolipin biosynthesis occurs mainly in the mitochondria, but there also exists an alternative synthesis route for CDP-diacylglycerol that takes place in the endoplasmic reticulum. This second route may supplement this pathway. All membrane-localized enzymes are coloured dark green in the image. First, dihydroxyacetone phosphate (or glycerone phosphate) from glycolysis is used by the cytosolic enzyme glycerol-3-phosphate dehydrogenase [NAD(+)] to synthesize sn-glycerol 3-phosphate. Second, the mitochondrial outer membrane enzyme glycerol-3-phosphate acyltransferase esterifies an acyl-group to the sn-1 position of sn-glycerol 3-phosphate to form 1-acyl-sn-glycerol 3-phosphate (lysophosphatidic acid or LPA). Third, the enzyme 1-acyl-sn-glycerol-3-phosphate acyltransferase converts LPA into phosphatidic acid (PA or 1,2-diacyl-sn-glycerol 3-phosphate) by esterifying an acyl-group to the sn-2 position of the glycerol backbone. PA is then transferred to the inner mitochondrial membrane to continue cardiolipin synthesis. Fourth, magnesium-dependent phosphatidate cytidylyltransferase catalyzes the conversion of PA into CDP-diacylglycerol. Fifth, CDP-diacylglycerol--glycerol-3-phosphate 3-phosphatidyltransferase synthesizes phosphatidylglycerophosphate (PGP). Sixth, phosphatidylglycerophosphatase and protein-tyrosine phosphatase dephosphorylates PGP to form phosphatidylglycerol (PG). Last, cardiolipin synthase catalyzes the synthesis of cardiolipin by transferring a phosphatidyl group from a second CDP-diacylglycerol to PG. It requires a divalent metal cation cofactor. Newly synthesized cardiolipins undergo remodeling, a process carried out by the enzyme tafazzin. A mutated tafazzin gene disrupts this post-synthetic remodeling and causes Barth syndrome (BTHS), an X-linked human disease (PMID: 16973164). BTHS patients seem to lack acyl specificity and consequently, many potential cardiolipin species can exist (PMID: 16226238).

Proteins
Phosphatidate cytidylyltransferase 2 (CDS2, O95674); Cardiolipin synthase (CRLS1, Q9UJA2); CDP-diacylglycerol--glycerol-3-phosphate 3-phosphatidyltransferase, mitochondrial (PGS1, Q32NB8); Glycerol-3-phosphate acyltransferase 1, mitochondrial (GPAM, Q9HCL2); Glycerol-3-phosphate dehydrogenase [NAD(+)], cytoplasmic (GPD1, P21695); Phosphatidylglycerophosphatase and protein-tyrosine phosphatase 1 (PTPMT1, Q8WUK0); 1-acyl-sn-glycerol-3-phosphate acyltransferase epsilon (AGPAT5, Q9NUQ2)

Metabolites
CDP-DG(i-12:0/18:2(9Z,11Z)); CDP-DG(i-13:0/i-18:0); CL(i-13:0/i-18:0/i-12:0/18:2(9Z,11Z)); Coenzyme A; Cytidine monophosphate; Cytidine triphosphate; Dihydroxyacetone phosphate; Glycerol 3-phosphate; Hydrogen Ion; Isooctadecanoyl-CoA; Isotridecanoyl-CoA; LPA(i-13:0/0:0); NAD; NADH; PA(i-13:0/i-18:0); PG(i-13:0/i-18:0); PGP(i-13:0/i-18:0); Phosphate; Pyrophosphate; Water

Reactions
1. NADH + Dihydroxyacetone phosphate + Hydrogen Ion => NAD + Glycerol 3-phosphate; catalysed by Glycerol-3-phosphate dehydrogenase [NAD(+)], cytoplasmic (GPD1)
2. Isotridecanoyl-CoA + Glycerol 3-phosphate => Coenzyme A + LPA(i-13:0/0:0); catalysed by Glycerol-3-phosphate acyltransferase 1, mitochondrial (GPAM)
3. LPA(i-13:0/0:0) + Isooctadecanoyl-CoA => Coenzyme A + PA(i-13:0/i-18:0); catalysed by 1-acyl-sn-glycerol-3-phosphate acyltransferase epsilon (AGPAT5)
4. Cytidine triphosphate + PA(i-13:0/i-18:0) => CDP-DG(i-13:0/i-18:0) + Pyrophosphate; catalysed by Phosphatidate cytidylyltransferase 2 (CDS2); EC 2.7.7.41
5. CDP-DG(i-13:0/i-18:0) + Glycerol 3-phosphate => Cytidine monophosphate + PGP(i-13:0/i-18:0); catalysed by CDP-diacylglycerol--glycerol-3-phosphate 3-phosphatidyltransferase, mitochondrial (PGS1); EC 2.7.8.5
6. PGP(i-13:0/i-18:0) + Water => PG(i-13:0/i-18:0) + Phosphate; catalysed by Phosphatidylglycerophosphatase and protein-tyrosine phosphatase 1 (PTPMT1)
7. CDP-DG(i-12:0/18:2(9Z,11Z)) + PG(i-13:0/i-18:0) => Cytidine monophosphate + CL(i-13:0/i-18:0/i-12:0/18:2(9Z,11Z)); catalysed by Cardiolipin synthase (CRLS1)

Linked pathways
Glycolysis via Dihydroxyacetone phosphate

References
PMID 16678169, PMID 21173190, PMID 22409430, PMID 18238778, PMID 16460752, PMID 24549054, PMID 7772607, PMID 14702039, PMID 17974005